One subsystem of Psychrobacter_sp_S18_bc14_testmultiplegenomes (TheMEMOLab/SalmonMicrobialGenomeAtlas_SMGA), a genome-scale metabolic model of an organism or community that the file does not name: 15 reactions and 20 genes.
The model file names no subsystems; reactions are grouped by the subsystem or pathway that their identifiers have in BiGG, VMH, KEGG or MetaCyc, so a group may be only a fragment of its pathway.

1. S Adenosyl L homocysteine hydrolase, EC 3.3.1.1
   H2O + S-Adenosyl-L-homocysteine <-> Adenosine + L-Homocysteine  (cytosol)
   Genes: Psychrobacter_sp._S18_bc14__testmultiplegenomes.RAST.CDS.475

2. 5 Methyltetrahydrofolate L homocysteine S methyltransferase, EC 2.1.1.13
   L-Homocysteine + 5-Methyltetrahydrofolate <-> L-Methionine + 5,6,7,8-Tetrahydrofolate  (cytosol)
   Genes: Psychrobacter_sp._S18_bc14__testmultiplegenomes.RAST.CDS.3035 or Psychrobacter_sp._S18_bc14__testmultiplegenomes.RAST.CDS.3034

3. ATP L methionine S adenosyltransferase, EC 2.5.1.6
   ATP + H2O + L-Methionine -> H+ + Phosphate + Diphosphate + S-Adenosyl-L-methionine  (cytosol)
   Genes: Psychrobacter_sp._S18_bc14__testmultiplegenomes.RAST.CDS.167

4. 5 Methyltetrahydropteroyltri L glutamate L homocysteine S methyltransferase, EC 2.1.1.14
   L-Homocysteine + 5mthglu <-> L-Methionine + thglu  (cytosol)
   Genes: Psychrobacter_sp._S18_bc14__testmultiplegenomes.RAST.CDS.2200

5. L methionine oxidized thioredoxin S oxidoreductase, EC 1.8.4.13, 1.8.4.14
   H2O + L-Methionine + Oxidized thioredoxin <-> Reduced thioredoxin + L-Methionine Sulfoxide  (cytosol)
   Genes: Psychrobacter_sp._S18_bc14__testmultiplegenomes.RAST.CDS.928 or Psychrobacter_sp._S18_bc14__testmultiplegenomes.RAST.CDS.507 or Psychrobacter_sp._S18_bc14__testmultiplegenomes.RAST.CDS.1983

6. O acetyl L homoserine acetate lyase L homocysteine forming
   O Acetyl L homoserine + Thiosulfate + Reduced thioredoxin -> H+ + L-Homocysteine + Acetate + Sulfite + Oxidized thioredoxin  (cytosol)
   Genes: Psychrobacter_sp._S18_bc14__testmultiplegenomes.RAST.CDS.1931 or Psychrobacter_sp._S18_bc14__testmultiplegenomes.RAST.CDS.1930 or Psychrobacter_sp._S18_bc14__testmultiplegenomes.RAST.CDS.100

7. O3 Acetyl L serine acetate lyase adding hydrogen sulfide, EC 2.5.1.47, 2.5.1.48
   O-Acetyl-L-serine + Thiosulfate <-> H+ + Acetate + S-Sulfo-L-cysteine  (cytosol)
   Genes: Psychrobacter_sp._S18_bc14__testmultiplegenomes.RAST.CDS.2927

8. acetyl CoA L serine O acetyltransferase, EC 2.3.1.30
   Acetyl-CoA + L-Serine -> Coenzyme A + O-Acetyl-L-serine  (cytosol)
   Genes: Psychrobacter_sp._S18_bc14__testmultiplegenomes.RAST.CDS.737 or Psychrobacter_sp._S18_bc14__testmultiplegenomes.RAST.CDS.3308

9. O3 acetyl L serine hydrogen sulfide 2 amino 2 carboxyethyltransferase, EC 2.5.1.47, 2.5.1.65
   O-Acetyl-L-serine + Hydrogen sulfide -> Acetate + L-Cysteine  (cytosol)
   Genes: Psychrobacter_sp._S18_bc14__testmultiplegenomes.RAST.CDS.2927

10. L Cysteine 2 oxoglutarate aminotransferase, EC 2.6.1.1, 2.6.1.3
   2-Oxoglutarate + L-Cysteine <-> L-Glutamate + Mercaptopyruvate  (cytosol)
   Genes: Psychrobacter_sp._S18_bc14__testmultiplegenomes.RAST.CDS.3538 or Psychrobacter_sp._S18_bc14__testmultiplegenomes.RAST.CDS.899

11. O Succinyl L homoserine succinate lyase adding cysteine, EC 2.5.1.48, 4.2.99.9
   L-Cysteine + O-Succinyl-L-homoserine <-> H+ + Succinate + L-Cystathionine  (cytosol)
   Genes: Psychrobacter_sp._S18_bc14__testmultiplegenomes.RAST.CDS.1931 or Psychrobacter_sp._S18_bc14__testmultiplegenomes.RAST.CDS.1930 or Psychrobacter_sp._S18_bc14__testmultiplegenomes.RAST.CDS.100

12. S methyl 5 thioadenosine phosphate S methyl 5 thio alpha D ribosyl transferase, EC 2.4.2.28
   Phosphate + 5-Methylthioadenosine <-> Adenine + 5-Methylthio-5-deoxy-D-ribose 1-phosphate  (cytosol)
   Genes: Psychrobacter_sp._S18_bc14__testmultiplegenomes.RAST.CDS.28 or Psychrobacter_sp._S18_bc14__testmultiplegenomes.RAST.CDS.29

13. Acetyl CoA L homoserine O acetyltransferase, EC 2.3.1.31
   Acetyl-CoA + L-Homoserine -> Coenzyme A + O Acetyl L homoserine  (cytosol)
   Genes: Psychrobacter_sp._S18_bc14__testmultiplegenomes.RAST.CDS.2971 or Psychrobacter_sp._S18_bc14__testmultiplegenomes.RAST.CDS.2972

14. O acetyl L homoserine hydrogen sulfide S 3 amino 3 carboxypropyltransferase, EC 2.5.1.49, 4.2.99.10
   Hydrogen sulfide + O Acetyl L homoserine -> L-Homocysteine + Acetate  (cytosol)
   Genes: Psychrobacter_sp._S18_bc14__testmultiplegenomes.RAST.CDS.1931 or Psychrobacter_sp._S18_bc14__testmultiplegenomes.RAST.CDS.1930 or Psychrobacter_sp._S18_bc14__testmultiplegenomes.RAST.CDS.100

15. O4 succinyl L homoserine hydrogen sulfide S 3 amino 3 carboxypropyltransferase, EC 2.5.1.-, 2.5.1.48
   Hydrogen sulfide + O-Succinyl-L-homoserine -> L-Homocysteine + Succinate  (cytosol)
   Genes: Psychrobacter_sp._S18_bc14__testmultiplegenomes.RAST.CDS.1931 or Psychrobacter_sp._S18_bc14__testmultiplegenomes.RAST.CDS.100 or Psychrobacter_sp._S18_bc14__testmultiplegenomes.RAST.CDS.1930

Genes: Psychrobacter_sp._S18_bc14__testmultiplegenomes.RAST.CDS.167, Psychrobacter_sp._S18_bc14__testmultiplegenomes.RAST.CDS.475, Psychrobacter_sp._S18_bc14__testmultiplegenomes.RAST.CDS.737, Psychrobacter_sp._S18_bc14__testmultiplegenomes.RAST.CDS.3308, Psychrobacter_sp._S18_bc14__testmultiplegenomes.RAST.CDS.3538, Psychrobacter_sp._S18_bc14__testmultiplegenomes.RAST.CDS.899, Psychrobacter_sp._S18_bc14__testmultiplegenomes.RAST.CDS.2927, Psychrobacter_sp._S18_bc14__testmultiplegenomes.RAST.CDS.3035, Psychrobacter_sp._S18_bc14__testmultiplegenomes.RAST.CDS.3034, Psychrobacter_sp._S18_bc14__testmultiplegenomes.RAST.CDS.1931, Psychrobacter_sp._S18_bc14__testmultiplegenomes.RAST.CDS.1930, Psychrobacter_sp._S18_bc14__testmultiplegenomes.RAST.CDS.100, Psychrobacter_sp._S18_bc14__testmultiplegenomes.RAST.CDS.28, Psychrobacter_sp._S18_bc14__testmultiplegenomes.RAST.CDS.29, Psychrobacter_sp._S18_bc14__testmultiplegenomes.RAST.CDS.2971, Psychrobacter_sp._S18_bc14__testmultiplegenomes.RAST.CDS.2972, Psychrobacter_sp._S18_bc14__testmultiplegenomes.RAST.CDS.2200, Psychrobacter_sp._S18_bc14__testmultiplegenomes.RAST.CDS.928, Psychrobacter_sp._S18_bc14__testmultiplegenomes.RAST.CDS.507, Psychrobacter_sp._S18_bc14__testmultiplegenomes.RAST.CDS.1983

Subsystem: Cysteine and methionine metabolism